KBase model GCF_002211785.1, a genome-scale metabolic model of Francisella halioticida: subsystems with one or two reactions
The model file names no subsystems; reactions are grouped by the subsystem or pathway that their identifiers have in BiGG, VMH, KEGG or MetaCyc, so a group may be only a fragment of its pathway.

- H2O + Isochorismate => Pyruvate + 2,3-Dihydroxy-2,3-dihydrobenzoate in the cytosol. Isochorismate pyruvate-hydrolase (EC 3.3.2.1), encoded by CDV26_RS07270 and CDV26_RS11395.
Subsystem: Biosynthesis of siderophore group nonribosomal peptides

- D-Arabinose5-phosphate <=> D-Ribulose5-phosphate in the cytosol. D-arabinose-5-phosphate aldose-ketose-isomerase (EC 5.3.1.13), encoded by CDV26_RS03755.
Subsystem: superpathway of (Kdo)2-lipid A biosynthesis

- H2O + PPi => 2 Phosphate + H+ in the cytosol. diphosphate phosphohydrolase (EC 3.6.1.1), encoded by CDV26_RS06140.
Subsystem: (aminomethyl)phosphonate degradation

- L-Serine + Homocysteine <=> H2O + Cystathionine in the cytosol. L-Serine hydro-lyase (adding homocysteine) (EC 4.2.1.22), encoded by CDV26_RS03050.
Subsystem: Methionine Metabolism

- H2S2O3 + O-Acetyl-L-serine + trdrd => Acetate + H+ + Sulfite + L-Cysteine + trdox in the cytosol. O3-acetyl-L-serine:thiosulfate 2-amino-2-carboxyethyltransferase (reducing, L-cysteine-forming) (EC 2.5.1.47, 2.5.1.49), encoded by CDV26_RS07405.
Subsystem: Cysteine Metabolism

- ATP + Acetate <=> ADP + Acetylphosphate in the cytosol. ATP:acetate phosphotransferase (EC 2.7.2.1, 2.7.2.15), encoded by CDV26_RS00970.
- Phosphate + Acetyl-CoA <=> CoA + Acetylphosphate in the cytosol. acetyl-CoA:phosphate acetyltransferase (EC 2.3.1.8), encoded by CDV26_RS00975.
Subsystem: Taurine and hypotaurine metabolism

- H2O [cytosol] => H2O [extracellular space]. H2Ot5, no gene assigned.
- L-Lysine [cytosol] + H+ [extracellular space] <=> L-Lysine [extracellular space] + H+ [cytosol]. L-lysine transport out via proton antiport reversible, encoded by CDV26_RS03515.
Subsystem: Transport, Vacuolar

- H2O + Inositol 1-phosphate => Phosphate + L-Inositol in the cytosol. 1D-myo-Inositol 1-phosphate phosphohydrolase (EC 3.1.3.25), encoded by CDV26_RS05505.
- H2O + Inositol 4-phosphate => Phosphate + L-Inositol in the cytosol. 1D-myo-Inositol 4-phosphate phosphohydrolase (EC 3.1.3.25), encoded by CDV26_RS05505.
Subsystem: Inositol phosphate metabolism

- S-Dihydroorotate + Menaquinone 8 => Orotate + Menaquinol 8 in the cytosol. dihydroorotic acid (menaquinone-8) (EC 1.3.3.1), encoded by CDV26_RS00565.
Subsystem: Purine and Pyrimidine Biosynthesis

- H2O + D-fructose-1,6-bisphosphate => Phosphate + D-fructose-6-phosphate in the cytosol. D-Fructose-1,6-bisphosphate 1-phosphohydrolase (EC 3.1.3.11), encoded by CDV26_RS01830.
- D-fructose-1,6-bisphosphate <=> Glycerone-phosphate + Glyceraldehyde3-phosphate in the cytosol. D-fructose-1,6-bisphosphate D-glyceraldehyde-3-phosphate-lyase (glycerone-phosphate-forming) (EC 4.1.2.13), encoded by CDV26_RS05585.
Subsystem: Methane metabolism

- L-Glutamate + L-3-Cyanoalanine <=> H2O + gamma-Glutamyl-beta-cyanoalanine in the cytosol. (5-Glutamyl)-peptide:amino-acid 5-glutamyltransferase (EC 2.3.2.2), encoded by CDV26_RS04180.
Subsystem: Cyanoamino acid metabolism

- Nicotinamide ribonucleotide [extracellular space] <=> Nicotinamide ribonucleotide [cytosol]. NMN permease, encoded by CDV26_RS08860 and CDV26_RS11205 and CDV26_RS01750.
- K+ [extracellular space] <=> K+ [cytosol]. Potassium uptake (EC 1.A.1.-.-), encoded by CDV26_RS01255.
Subsystem: Transport, Outer Membrane Porin

- Glycerol [cytosol] <=> Glycerol [extracellular space]. glycerol transport in/out via diffusion reversible, encoded by CDV26_RS01245.
Subsystem: glycerol degradation I

- Isopentenyldiphosphate + all-trans-Hexaprenyl diphosphate => PPi + H+ + all-trans-Heptaprenyl diphosphate in the cytosol. trans-hexaprenyltranstransferase (EC 2.5.1.-, 2.5.1.30), encoded by CDV26_RS06210.
Subsystem: Teichoic acid biosynthesis

- Glycerol-3-phosphate + strcoa => CoA + 1-octadecanoyl-sn-glycerol 3-phosphate in the cytosol. acyl-CoA:sn-glycerol-3-phosphate 1-O-acyltransferase (EC 2.3.1.15), encoded by CDV26_RS07295 and CDV26_RS05550.
Subsystem: superpathway of phospholipid biosynthesis I (bacteria)

- Sedoheptulose 1,7-bisphosphate <=> Glycerone-phosphate + D-Erythrose4-phosphate in the cytosol. Sedoheptulose 1,7-bisphosphate D-glyceraldehyde-3-phosphate-lyase (EC 4.1.2.-, 4.1.2.13), encoded by CDV26_RS05585.
- D-fructose-6-phosphate + Glyceraldehyde3-phosphate <=> D-Xylulose5-phosphate + D-Erythrose4-phosphate in the cytosol. D-Fructose 6-phosphate:D-glyceraldehyde-3-phosphate glycolaldehyde transferase (EC 2.2.1.1), encoded by CDV26_RS05565.
Subsystem: Carbon fixation in photosynthetic organisms

- H2O + Benzamide => NH3 + Benzoate in the cytosol. Acylamide aminohydrolase (EC 3.5.1.4), encoded by CDV26_RS06555.
- H2O + 4-Nitrophenyl phosphate => Phosphate + PNP in the cytosol. 4-Nitrophenyl phosphate phosphohydrolase (EC 3.1.3.1, 3.1.3.2, 3.1.3.41), encoded by CDV26_RS07660 and CDV26_RS06035.
Subsystem: Aminobenzoate degradation

- O2 + L-Inositol => H2O + H+ + Glucuronate in the cytosol. myo-Inositol:oxygen oxidoreductase (EC 1.13.99.1), encoded by CDV26_RS05290.
Subsystem: Ascorbate and aldarate metabolism

- D-Glucose [extracellular space] + H+ [extracellular space] <=> D-Glucose [cytosol] + H+ [cytosol]. D-glucose transport in via proton symport, encoded by CDV26_RS05295.
Subsystem: 1,3-propanediol biosynthesis (engineered)

- ATP + Lipoate <=> PPi + Lipoyl-AMP in the cytosol. ATP:lipoate adenylyltransferase (EC 2.7.7.63), encoded by CDV26_RS05735.
Subsystem: Lipoic acid metabolism

- 2 H+ + 2 O2- => O2 + H2O2 in the cytosol. Superoxide:superoxide oxidoreductase (EC 1.15.1.1), encoded by CDV26_RS10775 or CDV26_RS09780.
Subsystem: superoxide radicals degradation

- H2O + GTP => Formate + H+ + 7,8-Dihydroneopterin 3'-triphosphate in the cytosol. GTP 7,8-8,9-dihydrolase (EC 3.5.4.16), encoded by CDV26_RS08005.
- 1-4-Dihydroxy-2-naphthoate + Farnesylfarnesylgeraniol => CO2 + PPi + 2-Demethylmenaquinol 8 in the cytosol. 1,4-dihydroxy-2-naphthoate octaprenyltransferase (EC 2.5.1.74), no gene assigned.
Subsystem: superpathway of chorismate metabolism

- Fumarate + Menaquinol 8 <=> Succinate + Menaquinone 8 in the cytosol. fumarate reductase (EC 1.3.99.1), encoded by CDV26_RS10740 or (CDV26_RS10750 and CDV26_RS10745) or (CDV26_RS10735 and CDV26_RS10740).
- Fumarate + 2-Demethylmenaquinol 8 <=> Succinate + 2-Demethylmenaquinone 8 in the cytosol. fumarate reductase (EC 1.3.99.1), encoded by CDV26_RS10740 or (CDV26_RS10750 and CDV26_RS10745) or (CDV26_RS10735 and CDV26_RS10740).
Subsystem: Citric Acid Cycle

- NADH [cytosol] + 4.5 H+ [cytosol] + Ubiquinone-8 [cytosol] <=> NAD [cytosol] + 3.5 H+ [extracellular space] + Ubiquinol-8 [cytosol]. NADH dehydrogenase (ubiquinone-8 & 3.5 protons) (EC 1.6.5.3), encoded by CDV26_RS10985 and CDV26_RS10990 and CDV26_RS10980 and CDV26_RS10970 and CDV26_RS11000 and CDV26_RS10975 and CDV26_RS10960 and CDV26_RS11015 and CDV26_RS10950 and CDV26_RS10995 and CDV26_RS10955 and CDV26_RS11005 and CDV26_RS10965 and CDV26_RS11010.
Subsystem: Oxidoreduction of electron transfer metabolites

- Isopentenyldiphosphate + Farnesyldiphosphate => PPi + H+ + trans,trans,cis-Geranylgeranyl diphosphate in the cytosol. Farnesyl diphosphate:Isopentenyl diphosphate farnesyl cistransferase (EC 2.5.1.-), encoded by CDV26_RS02235.
Subsystem: rubber biosynthesis

- NADH + H+ + Butanal <=> NAD + n-Butanol in the cytosol. rxn02527 (EC 1.1.1.-), encoded by CDV26_RS06295.
- ATP + CoA + Acetoacetate => PPi + AMP + H+ + Acetoacetyl-CoA in the cytosol. Acetoacetate:CoA ligase (AMP-forming) (EC 6.2.1.16), encoded by CDV26_RS07770 and CDV26_RS09195 and CDV26_RS03235.
Subsystem: Butanoate metabolism

- ADP [cytosol] + Phosphate [cytosol] + 4 H+ [extracellular space] <=> H2O [cytosol] + ATP [cytosol] + 3 H+ [cytosol]. F(1)-ATPase (EC 3.6.3.14, 7.1.2.2), encoded by CDV26_RS10845 and CDV26_RS10835 and CDV26_RS10870 and CDV26_RS10830 and CDV26_RS10840 and CDV26_RS10850.
Subsystem: ATP biosynthesis

- L-Alanine <=> D-Alanine in the cytosol. alanine racemase (EC 5.1.1.1), encoded by CDV26_RS03560.
- ATP + 2 D-Alanine => ADP + Phosphate + H+ + Ala-Ala in the cytosol. D-AlanineD-Alanine ligase (ADP-forming) (EC 6.3.2.4), no gene assigned.
Subsystem: D-Alanine metabolism

- NADH + H+ + Ubiquinone-8 => NAD + Ubiquinol-8 in the cytosol. dihydronicotinamide adenine dinucleotide-coenzyme Q reductase (EC 1.6.5.2, 1.6.5.3, 1.6.5.9), encoded by CDV26_RS07205.
- Succinate + Ubiquinone-8 <=> Fumarate + Ubiquinol-8 in the cytosol. fumarate reductase complex (i.e. FRD, involved in anaerobic respiration, repressed in aerobic respiration) (EC 1.3.5.1, 1.3.99.1), encoded by CDV26_RS10740 or (CDV26_RS10750 and CDV26_RS10745) or (CDV26_RS10735 and CDV26_RS10740).
Subsystem: aerobic respiration I (cytochrome c)

- Isopentenyldiphosphate + Geranylgeranyl diphosphate => PPi + H+ + pendp in the cytosol. geranylgeranyl-diphosphate:isopentenyl-diphosphate transtransferase (EC 2.5.1.81), encoded by CDV26_RS06210.
Subsystem: ophiobolin F biosynthesis

- NAD + (R)-3-Hydroxybutanoate <=> NADH + H+ + Acetoacetate in the cytosol. (R)-3-Hydroxybutanoate:NAD+ oxidoreductase (EC 1.1.1.30), encoded by CDV26_RS07350.
Subsystem: Synthesis and degradation of ketone bodies

- Isopentenyldiphosphate + pendp => PPi + H+ + all-trans-Hexaprenyl diphosphate in the cytosol. PPTT (EC 2.5.1.-, 2.5.1.33), encoded by CDV26_RS06210.
Subsystem: Quinone Biosynthesis

- ATP + Glycerol <=> ADP + H+ + Glycerol-3-phosphate in the cytosol. ATP:glycerol 3-phosphotransferase (EC 2.7.1.30), encoded by CDV26_RS01235.
- H2O + NAD + D-Glyceraldehyde => NADH + 2 H+ + Glycerate in the cytosol. D-Glyceraldehyde:NAD+ oxidoreductase (EC 1.2.1.3), encoded by CDV26_RS09965 and CDV26_RS09975 and CDV26_RS09970.
Subsystem: Glycerolipid metabolism

- ATP + CoA + ocdca => PPi + AMP + H+ + strcoa in the cytosol. acyl-coenzyme A ligase (EC 6.2.1.3), encoded by CDV26_RS07770 and CDV26_RS09195 and CDV26_RS03235.
- ATP + CoA + Myristic acid => PPi + AMP + H+ + Myristoyl-CoA in the cytosol. acyl-coenzyme A ligase (EC 6.2.1.3), encoded by CDV26_RS07770 and CDV26_RS09195 and CDV26_RS03235.
Subsystem: long-chain fatty acid activation

- NAD + 3-Hydroxyisobutyrate <=> NADH + H+ + 3-Oxo-2-methylpropanoate in the cytosol. 3-Hydroxy-2-methylpropanoate:NAD+ oxidoreductase (EC 1.1.1.31), encoded by CDV26_RS09205.
- NAD + 2-Isopropylmalate => NADH + CO2 + 4MOP in the cytosol. 3-isopropylmalate dehydrogenase, no gene assigned.
Subsystem: Valine, leucine, and isoleucine metabolism

- Fumarate + FADH2 => FAD + Succinate + H+ in the cytosol. Succinate:(acceptor) oxidoreductase (EC 1.3.99.1), encoded by CDV26_RS10750 or CDV26_RS10745 or (CDV26_RS10735 and CDV26_RS10740).
Subsystem: Carbon fixation pathways in prokaryotes

- NAD + CoA + 2-Oxoglutarate <=> NADH + CO2 + Succinyl-CoA in the cytosol. 2-Oxoglutarate dehydrogenase complex (EC 1.2.1.M9, 1.2.4.2, 1.8.1.4), encoded by CDV26_RS10730 or CDV26_RS10725.
Subsystem: superpathway of cytosolic glycolysis (plants), pyruvate dehydrogenase and TCA cycle

- H+ [extracellular space] + K+ [cytosol] <=> H+ [cytosol] + K+ [extracellular space]. potassium transport out via proton antiport (EC 2.A.37.-.-), encoded by CDV26_RS10315 or CDV26_RS05855.
Subsystem: Channel-type facilitator

- H2O + Acrylamide => NH3 + Acrylate in the cytosol. AMID5 (EC 3.5.1.4), encoded by CDV26_RS06555.
Subsystem: Styrene degradation

- AMP + Triphosphate <=> ADP + PPi in the cytosol. adenylate kinase (Inorganic triphosphate), encoded by CDV26_RS05005.
Subsystem: Nucleotide Metabolism

- S-Dihydroorotate + Ubiquinone-8 => Orotate + Ubiquinol-8 in the cytosol. (S)-dihydroorotate:quinone oxidoreductase (EC 1.3.3.1, 1.3.5.2), encoded by CDV26_RS00565.
Subsystem: superpathway of histidine, purine, and pyrimidine biosynthesis

- H2O + Indole-3-acetamide => NH3 + Indoleacetate in the cytosol. Indole-3-acetamide amidohydrolase (EC 3.5.1.4), encoded by CDV26_RS06555.
Subsystem: Tryptophan metabolism

- ATP + CoA + octadecenoate => PPi + AMP + Octadecenoyl-CoA in the cytosol. fatty-acid--CoA ligase (octadecenoate), encoded by CDV26_RS07770 and CDV26_RS09195 and CDV26_RS03235.
Subsystem: Fatty acid activation

- Maltose + Maltohexaose <=> D-Glucose + Maltoheptaose in the cytosol. Amylomaltase (maltohexaose) (EC 2.4.1.25), encoded by CDV26_RS08515.
Subsystem: Alternate Carbon Metabolism

- 3 H+ + kdo2-lipid a + ADP-L-glycero-D-manno-heptose => ADP + heptosyl-kdo2-lipidA in the cytosol. heptosyltransferase I (LPS core synthesis) (EC 2.4.-.-), no gene assigned.
- ADP-L-glycero-D-manno-heptose + heptosyl-kdo2-lipidA => ADP + heptosyl-heptosyl-kdo2-lipidA in the cytosol. heptosyltransferase II (LPS core synthesis) (EC 2.-.-.-), no gene assigned.
Subsystem: Lipid A-core biosynthesis (E. coli K-12)

- 12 NADPH + Acetyl-CoA + 17 H+ + 6 Malonyl-CoA => 5 H2O + 12 NADP + 7 CoA + 6 CO2 + Myristic acid in the cytosol. b-ketoacyl synthetase (n-C14:0), no gene assigned.
Subsystem: Lipids

- NADPH + NH3 + 2 H+ + tetrahydrodipicolinate => NADP + meso-2,6-Diaminopimelate in the cytosol. diaminopimelate dehydrogenase, no gene assigned.
Subsystem: Threonine and Lysine Metabolism

- Pyruvate + L-Aspartate4-semialdehyde => 2 H2O + H+ + Dihydrodipicolinate in the cytosol. L-Aspartate-4-semialdehyde hydro-lyase (adding pyruvate and cyclizing) (EC 4.2.1.52), no gene assigned.
Subsystem: L-lysine biosynthesis I

- H2O + NADP + p-Hydroxybenzaldehyde => NADPH + 2 H+ + 4-Hydroxybenzoate in the cytosol. 4-Hydroxybenzaldehyde:NADP+ oxidoreductase (EC 1.2.1.7), no gene assigned.
Subsystem: Toluene degradation

- 15 NADPH + Acetyl-CoA + 22 H+ + 8 Malonyl-CoA => 7 H2O + 15 NADP + 9 CoA + 8 CO2 + octadecenoate in the cytosol. b-ketoacyl synthetase (n-C18:1), no gene assigned.
Subsystem: Fatty acid synthesis

- NAD + CoA + 4MOP => NADH + CO2 + Isovaleryl-CoA in the cytosol. 4-methyl-2-oxopentanoate:NAD+ oxidoreductase (CoA-mehtylpropanoylating) (EC 1.2.1.25), no gene assigned.
Subsystem: L-leucine degradation I